ecModel (SysBioChalmers/EnzymeConstrained_humanModels): Inositol phosphate metabolism (part 1 of 2)
Organism: Homo sapiens
326 reactions and 85 genes.

reaction | equation | compartment | EC | gene rule | PMID
(arm) | 5-pp-inspP5 + H2O => pmet_HMR_7654 | nucleus | - | IP6K2 or PPIP5K2 or IP6K3 or PPIP5K1 or IP6K1 | -
(No1) | 0.0092593 prot_Q9UHH9 [extracellular] + pmet_HMR_7654 [nucleus] => H+ [nucleus] + myo-inositol-hexakisphosphate [nucleus] + Pi [nucleus] | several | - | IP6K2 | -
(No2) | 7.3099e-06 prot_O43314 [extracellular] + pmet_HMR_7654 [nucleus] => H+ [nucleus] + myo-inositol-hexakisphosphate [nucleus] + Pi [nucleus] | several | - | PPIP5K2 | -
(No3) | 0.0092593 prot_Q96PC2 [extracellular] + pmet_HMR_7654 [nucleus] => H+ [nucleus] + myo-inositol-hexakisphosphate [nucleus] + Pi [nucleus] | several | - | IP6K3 | -
(No4) | 7.3099e-06 prot_Q6PFW1 [extracellular] + pmet_HMR_7654 [nucleus] => H+ [nucleus] + myo-inositol-hexakisphosphate [nucleus] + Pi [nucleus] | several | - | PPIP5K1 | -
(No5) | 0.0092593 prot_Q92551 [extracellular] + pmet_HMR_7654 [nucleus] => H+ [nucleus] + myo-inositol-hexakisphosphate [nucleus] + Pi [nucleus] | several | - | IP6K1 | -
(No1) | 1D-myo-inositol-1,3,4,6-tetrakisphosphate [nucleus] + ATP [nucleus] + 0.00014119 prot_Q8NFU5 [extracellular] => 1D-myo-inositol-1,3,4,5,6-pentakisphosphate [nucleus] + ADP [nucleus] + H+ [nucleus] | several | - | IPMK | -
(arm) | 1D-myo-inositol-bisdiphosphate-tetrakisphosphate + 2 H2O => pmet_HMR_8836 | nucleus | - | IP6K2 or PPIP5K2 or IP6K3 or PPIP5K1 or IP6K1 | -
(No1) | 0.0092593 prot_Q9UHH9 [extracellular] + pmet_HMR_8836 [nucleus] => 1D-myo-inositol-1,3,4,5,6-pentakisphosphate [nucleus] + Pi [nucleus] + PPi [nucleus] | several | - | IP6K2 | -
(No2) | 7.3099e-06 prot_O43314 [extracellular] + pmet_HMR_8836 [nucleus] => 1D-myo-inositol-1,3,4,5,6-pentakisphosphate [nucleus] + Pi [nucleus] + PPi [nucleus] | several | - | PPIP5K2 | -
(No3) | 0.0092593 prot_Q96PC2 [extracellular] + pmet_HMR_8836 [nucleus] => 1D-myo-inositol-1,3,4,5,6-pentakisphosphate [nucleus] + Pi [nucleus] + PPi [nucleus] | several | - | IP6K3 | -
(No4) | 7.3099e-06 prot_Q6PFW1 [extracellular] + pmet_HMR_8836 [nucleus] => 1D-myo-inositol-1,3,4,5,6-pentakisphosphate [nucleus] + Pi [nucleus] + PPi [nucleus] | several | - | PPIP5K1 | -
(No5) | 0.0092593 prot_Q92551 [extracellular] + pmet_HMR_8836 [nucleus] => 1D-myo-inositol-1,3,4,5,6-pentakisphosphate [nucleus] + Pi [nucleus] + PPi [nucleus] | several | - | IP6K1 | -
Diphosphoinositol-1, 3, 4, 6-Tetrakisphosphate Diphosphohydrolase, Nucleus (arm) | 1D-myo-inositol-bisdiphosphate-tetrakisphosphate + H2O => pmet_PMI1346PHn | nucleus | - | IP6K2 or IP6K3 or IP6K1 | -
Diphosphoinositol-1, 3, 4, 6-Tetrakisphosphate Diphosphohydrolase, Nucleus (No1) | 0.0092593 prot_Q9UHH9 [extracellular] + pmet_PMI1346PHn [nucleus] => 1D-myo-inositol-1,3,4,5,6-pentakisphosphate [nucleus] + H+ [nucleus] + Pi [nucleus] | several | - | IP6K2 | -
Diphosphoinositol-1, 3, 4, 6-Tetrakisphosphate Diphosphohydrolase, Nucleus (No2) | 0.0092593 prot_Q96PC2 [extracellular] + pmet_PMI1346PHn [nucleus] => 1D-myo-inositol-1,3,4,5,6-pentakisphosphate [nucleus] + H+ [nucleus] + Pi [nucleus] | several | - | IP6K3 | -
Diphosphoinositol-1, 3, 4, 6-Tetrakisphosphate Diphosphohydrolase, Nucleus (No3) | 0.0092593 prot_Q92551 [extracellular] + pmet_PMI1346PHn [nucleus] => 1D-myo-inositol-1,3,4,5,6-pentakisphosphate [nucleus] + H+ [nucleus] + Pi [nucleus] | several | - | IP6K1 | -
HMR_8801 | 1D-myo-inositol-1,3,4-trisphosphate + H2O => inositol-1,3-bisphosphate + Pi | cytosol | - | - | -
(No1) | H2O [cytosol] + inositol-1,3-bisphosphate [cytosol] + 2.8607e-07 prot_Q13496 [extracellular] => inositol-1-phosphate [cytosol] + Pi [cytosol] | several | - | MTM1 | -
(No1) | inositol-1-phosphate [cytosol] + 0.00092593 prot_Q9NPH2 [extracellular] => glucose-6-phosphate [cytosol] | several | - | ISYNA1 | -
(No1) | glucose-6-phosphate [cytosol] + 0.00092593 prot_Q9NPH2 [extracellular] => 1D-myo-inositol-3-phosphate [cytosol] | several | - | ISYNA1 | -
(arm) | 1D-myo-inositol-3-phosphate + H2O => pmet_HMR_6571 | cytosol | - | BPNT2 or IMPA1 or IMPA2 | -
(No1) | 1.712e-05 prot_Q9NX62 [extracellular] + pmet_HMR_6571 [cytosol] => inositol [cytosol] + Pi [cytosol] | several | - | BPNT2 | -
(No2) | 1.712e-05 prot_P29218 [extracellular] + pmet_HMR_6571 [cytosol] => inositol [cytosol] + Pi [cytosol] | several | - | IMPA1 | -
(No3) | 1.712e-05 prot_O14732 [extracellular] + pmet_HMR_6571 [cytosol] => inositol [cytosol] + Pi [cytosol] | several | - | IMPA2 | -
(arm) | H2O + inositol-1-phosphate => pmet_HMR_6540 | cytosol | - | BPNT2 or IMPA1 or IMPA2 | -
(No1) | 1.712e-05 prot_Q9NX62 [extracellular] + pmet_HMR_6540 [cytosol] => inositol [cytosol] + Pi [cytosol] | several | - | BPNT2 | -
(No2) | pmet_HMR_6540 [cytosol] + 1.712e-05 prot_P29218 [extracellular] => inositol [cytosol] + Pi [cytosol] | several | - | IMPA1 | -
(No3) | pmet_HMR_6540 [cytosol] + 1.712e-05 prot_O14732 [extracellular] => inositol [cytosol] + Pi [cytosol] | several | - | IMPA2 | -
(arm) | H2O + PI pool => pmet_HMR_0663 | cytosol | - | PLCB4 or PLCG1 or PLCB2 or PLCB3 or PLCL2 or PLCD3 or ENSG00000182621 or ENSG00000197943 or PLCXD2 | -
(No1) | pmet_HMR_0663 [cytosol] + 3.2051e-07 prot_Q15147 [extracellular] => 1,2-diacylglycerol-LD-PI pool [cytosol] + inositol-1-phosphate [cytosol] | several | - | PLCB4 | -
(No2) | pmet_HMR_0663 [cytosol] + 3.2051e-07 prot_P19174 [extracellular] => 1,2-diacylglycerol-LD-PI pool [cytosol] + inositol-1-phosphate [cytosol] | several | - | PLCG1 | -
(No3) | pmet_HMR_0663 [cytosol] + 3.2051e-07 prot_Q00722 [extracellular] => 1,2-diacylglycerol-LD-PI pool [cytosol] + inositol-1-phosphate [cytosol] | several | - | PLCB2 | -
(No4) | pmet_HMR_0663 [cytosol] + 3.2051e-07 prot_Q01970 [extracellular] => 1,2-diacylglycerol-LD-PI pool [cytosol] + inositol-1-phosphate [cytosol] | several | - | PLCB3 | -
(No5) | pmet_HMR_0663 [cytosol] + 3.2051e-07 prot_Q9UPR0 [extracellular] => 1,2-diacylglycerol-LD-PI pool [cytosol] + inositol-1-phosphate [cytosol] | several | - | PLCL2 | -
(No6) | pmet_HMR_0663 [cytosol] + 3.2051e-07 prot_Q8N3E9 [extracellular] => 1,2-diacylglycerol-LD-PI pool [cytosol] + inositol-1-phosphate [cytosol] | several | - | PLCD3 | -
(No7) | pmet_HMR_0663 [cytosol] + 3.2051e-07 prot_Q9NQ66 [extracellular] => 1,2-diacylglycerol-LD-PI pool [cytosol] + inositol-1-phosphate [cytosol] | several | - | ENSG00000182621 | -
(No8) | pmet_HMR_0663 [cytosol] + 3.2051e-07 prot_P16885 [extracellular] => 1,2-diacylglycerol-LD-PI pool [cytosol] + inositol-1-phosphate [cytosol] | several | - | ENSG00000197943 | -
(No9) | pmet_HMR_0663 [cytosol] + 3.2051e-07 prot_Q0VAA5 [extracellular] => 1,2-diacylglycerol-LD-PI pool [cytosol] + inositol-1-phosphate [cytosol] | several | - | PLCXD2 | -
(No1) | ATP [cytosol] + PI pool [cytosol] + 0.015035 prot_Q8NEB9 [extracellular] => 1-phosphatidyl-1D-myo-inositol-3-phosphate [cytosol] + ADP [cytosol] + H+ [cytosol] | several | - | PIK3C3 | -
(arm) | 1-phosphatidyl-1D-myo-inositol-3-phosphate + H2O => pmet_HMR_6543 | cytosol | - | MTMR12 or MTM1 | -
(No1) | pmet_HMR_6543 [cytosol] + 2.8607e-07 prot_Q9C0I1 [extracellular] => PI pool [cytosol] + Pi [cytosol] | several | - | MTMR12 | -
(arm) | ATP + PI pool => pmet_HMR_6546 | cytosol | - | PI4K2B or PI4KB or PI4K2A or PI4KA or ENSG00000281028 | -
(No1) | pmet_HMR_6546 [cytosol] + 0.00010028 prot_Q8TCG2 [extracellular] => 1-phosphatidyl-1D-myo-inositol-4-phosphate [cytosol] + ADP [cytosol] + H+ [cytosol] | several | - | PI4K2B | -
(arm) | 1-phosphatidyl-1D-myo-inositol-4-phosphate + H2O => pmet_HMR_6547 | cytosol | - | MTMR7 or PHPT1 or MTMR1 or MTMR2 or TNS2 or NT5DC3 or FIG4 or NT5C or SGPP1 or CTDSPL2 or PTPRQ or MTMR6 or DUSP11 or PTPDC1 or SGPP2 or MTMR14 or INPPL1 or PMPCA or INPP5F or NT5M or PLPP6 or SACM1L or MDP1 | -
(No1) | 2.8607e-07 prot_Q9Y216 [extracellular] + pmet_HMR_6547 [cytosol] => PI pool [cytosol] + Pi [cytosol] | several | - | MTMR7 | -
(arm) | ATP + PI pool => pmet_HMR_6579 | cytosol | - | PIP5K1A or PIP5K1C | -
(No1) | 0.00060106 prot_Q99755 [extracellular] + pmet_HMR_6579 [cytosol] => 1-phosphatidyl-1D-myo-inositol-5-phosphate [cytosol] + ADP [cytosol] | several | - | PIP5K1A | -
(arm) | 1-phosphatidyl-1D-myo-inositol-5-phosphate + ATP => pmet_HMR_6554 | cytosol | - | PIP4K2A or PIP4K2C or PIP4K2B | -
(No1) | pmet_HMR_6554 [cytosol] + 0.026455 prot_P48426 [extracellular] => ADP [cytosol] + phosphatidylinositol-4,5-bisphosphate [cytosol] | several | - | PIP4K2A | -
(arm) | H2O + phosphatidylinositol-4,5-bisphosphate => pmet_HMR_6552 | cytosol | - | SYNJ2 or OCRL or INPP5E or SYNJ1 or INPP5B | -
(No1) | pmet_HMR_6552 [cytosol] + 0.00012816 prot_O15056 [extracellular] => 1-phosphatidyl-1D-myo-inositol-4-phosphate [cytosol] + Pi [cytosol] | several | - | SYNJ2 | -
(No1) | 1-phosphatidyl-1D-myo-inositol-4-phosphate [cytosol] + ATP [cytosol] + 7.7809e-07 prot_O00443 [extracellular] + 7.7809e-07 prot_O00750 [extracellular] => 1-phosphatidyl-1D-myo-inositol-3,4-bisphosphate [cytosol] + ADP [cytosol] + H+ [cytosol] | several | - | PIK3C2A and PIK3C2B | -
(No1) | 1-phosphatidyl-1D-myo-inositol-3,4-bisphosphate [cytosol] + H2O [cytosol] + 2.8607e-07 prot_Q96PE3 [extracellular] => 1-phosphatidyl-1D-myo-inositol-3-phosphate [cytosol] + Pi [cytosol] | several | - | INPP4A | -
(No1) | 1-phosphatidyl-1D-myo-inositol-3-phosphate [cytosol] + ATP [cytosol] + 7.7809e-07 prot_Q9Y2I7 [extracellular] => 1-phosphatidyl-myo-inositol-3,5-bisphosphate [cytosol] + ADP [cytosol] | several | - | PIKFYVE | -
(arm) | 1-phosphatidyl-myo-inositol-3,5-bisphosphate + H2O => pmet_HMR_6545 | cytosol | - | MTMR7 or PHPT1 or MTMR1 or MTMR2 or TNS2 or NT5DC3 or FIG4 or NT5C or SGPP1 or CTDSPL2 or PTPRQ or MTMR6 or DUSP11 or PTPDC1 or SGPP2 or MTMR14 or INPPL1 or PMPCA or INPP5F or NT5M or PLPP6 or SACM1L or MDP1 | -
(No1) | pmet_HMR_6545 [cytosol] + 2.8607e-07 prot_Q9Y216 [extracellular] => 1-phosphatidyl-1D-myo-inositol-3-phosphate [cytosol] + Pi [cytosol] | several | - | MTMR7 | -
(arm) | 1-phosphatidyl-1D-myo-inositol-3-phosphate + ATP => pmet_HMR_8813 | cytosol | - | PIP5K1A or PIP5K1C | -
(No1) | 0.00060106 prot_Q99755 [extracellular] + pmet_HMR_8813 [cytosol] => 1-phosphatidyl-1D-myo-inositol-3,4-bisphosphate [cytosol] + ADP [cytosol] + H+ [cytosol] | several | - | PIP5K1A | -
(No1) | 1-phosphatidyl-1D-myo-inositol-3,4-bisphosphate [cytosol] + H2O [cytosol] + 1.0767e-06 prot_P60484 [extracellular] => 1-phosphatidyl-1D-myo-inositol-4-phosphate [cytosol] + Pi [cytosol] | several | - | PTEN | -
(arm) | 1-phosphatidyl-1D-myo-inositol-4-phosphate + ATP => pmet_HMR_6551 | cytosol | - | PIP5K1A or PIP5K1C | -
(No1) | pmet_HMR_6551 [cytosol] + 0.00060106 prot_Q99755 [extracellular] => ADP [cytosol] + H+ [cytosol] + phosphatidylinositol-4,5-bisphosphate [cytosol] | several | - | PIP5K1A | -
(arm) | H2O + phosphatidylinositol-4,5-bisphosphate => pmet_HMR_6553 | cytosol | - | PIP4P2 or PIP4P1 | -
(No1) | pmet_HMR_6553 [cytosol] + 2.8607e-07 prot_Q8N4L2 [extracellular] => 1-phosphatidyl-1D-myo-inositol-5-phosphate [cytosol] + Pi [cytosol] | several | - | PIP4P2 | -
(No1) | 1-phosphatidyl-1D-myo-inositol-5-phosphate [cytosol] + H2O [cytosol] + 1.0767e-06 prot_P60484 [extracellular] => PI pool [cytosol] + Pi [cytosol] | several | - | PTEN | -
(arm) | H2O + PI pool => pmet_HMR_8832 | cytosol | - | PLCB4 or PLCG1 or PLCB2 or PLCB3 or PLCL2 or PLCD3 or ENSG00000182621 or ENSG00000197943 or PLCXD2 | -
(No1) | 3.2051e-07 prot_Q15147 [extracellular] + pmet_HMR_8832 [cytosol] => 1,2-diacylglycerol-LD-TAG pool [cytosol] + H+ [cytosol] + inositol-1-phosphate [cytosol] | several | - | PLCB4 | -
(No2) | 3.2051e-07 prot_P19174 [extracellular] + pmet_HMR_8832 [cytosol] => 1,2-diacylglycerol-LD-TAG pool [cytosol] + H+ [cytosol] + inositol-1-phosphate [cytosol] | several | - | PLCG1 | -
(No3) | 3.2051e-07 prot_Q00722 [extracellular] + pmet_HMR_8832 [cytosol] => 1,2-diacylglycerol-LD-TAG pool [cytosol] + H+ [cytosol] + inositol-1-phosphate [cytosol] | several | - | PLCB2 | -
(No4) | 3.2051e-07 prot_Q01970 [extracellular] + pmet_HMR_8832 [cytosol] => 1,2-diacylglycerol-LD-TAG pool [cytosol] + H+ [cytosol] + inositol-1-phosphate [cytosol] | several | - | PLCB3 | -
(No5) | 3.2051e-07 prot_Q9UPR0 [extracellular] + pmet_HMR_8832 [cytosol] => 1,2-diacylglycerol-LD-TAG pool [cytosol] + H+ [cytosol] + inositol-1-phosphate [cytosol] | several | - | PLCL2 | -
(No6) | 3.2051e-07 prot_Q8N3E9 [extracellular] + pmet_HMR_8832 [cytosol] => 1,2-diacylglycerol-LD-TAG pool [cytosol] + H+ [cytosol] + inositol-1-phosphate [cytosol] | several | - | PLCD3 | -
(No7) | 3.2051e-07 prot_Q9NQ66 [extracellular] + pmet_HMR_8832 [cytosol] => 1,2-diacylglycerol-LD-TAG pool [cytosol] + H+ [cytosol] + inositol-1-phosphate [cytosol] | several | - | ENSG00000182621 | -
(No8) | 3.2051e-07 prot_P16885 [extracellular] + pmet_HMR_8832 [cytosol] => 1,2-diacylglycerol-LD-TAG pool [cytosol] + H+ [cytosol] + inositol-1-phosphate [cytosol] | several | - | ENSG00000197943 | -
(No9) | 3.2051e-07 prot_Q0VAA5 [extracellular] + pmet_HMR_8832 [cytosol] => 1,2-diacylglycerol-LD-TAG pool [cytosol] + H+ [cytosol] + inositol-1-phosphate [cytosol] | several | - | PLCXD2 | -
(No1) | 1-phosphatidyl-1D-myo-inositol-5-phosphate [cytosol] + ATP [cytosol] + 0.015035 prot_Q8NEB9 [extracellular] => 1-phosphatidyl-myo-inositol-3,5-bisphosphate [cytosol] + ADP [cytosol] + H+ [cytosol] | several | - | PIK3C3 | -
(No1) | 1-phosphatidyl-1D-myo-inositol-5-phosphate [cytosol] + ATP [cytosol] + 0.015035 prot_Q8NEB9 [extracellular] => ADP [cytosol] + H+ [cytosol] + phosphatidylinositol-3,5-bisphosphate [cytosol] | several | - | PIK3C3 | -
(arm) | H2O + phosphatidylinositol-3,5-bisphosphate => pmet_HMR_6591 | cytosol | - | MTMR7 or PHPT1 or MTMR1 or MTMR2 or TNS2 or NT5DC3 or FIG4 or NT5C or SGPP1 or CTDSPL2 or PTPRQ or MTMR6 or DUSP11 or PTPDC1 or SGPP2 or MTMR14 or INPPL1 or PMPCA or INPP5F or NT5M or PLPP6 or SACM1L or MDP1 | -
(No1) | 2.8607e-07 prot_Q9Y216 [extracellular] + pmet_HMR_6591 [cytosol] => 1-phosphatidyl-1D-myo-inositol-5-phosphate [cytosol] + Pi [cytosol] | several | - | MTMR7 | -
(No2) | 1.5432e-05 prot_Q9NRX4 [extracellular] + pmet_HMR_6591 [cytosol] => 1-phosphatidyl-1D-myo-inositol-5-phosphate [cytosol] + Pi [cytosol] | several | - | PHPT1 | -
(No3) | 2.8607e-07 prot_Q13613 [extracellular] + pmet_HMR_6591 [cytosol] => 1-phosphatidyl-1D-myo-inositol-5-phosphate [cytosol] + Pi [cytosol] | several | - | MTMR1 | -
(No4) | 2.8607e-07 prot_Q13614 [extracellular] + pmet_HMR_6591 [cytosol] => 1-phosphatidyl-1D-myo-inositol-5-phosphate [cytosol] + Pi [cytosol] | several | - | MTMR2 | -
(No5) | 2.8607e-07 prot_Q63HR2 [extracellular] + pmet_HMR_6591 [cytosol] => 1-phosphatidyl-1D-myo-inositol-5-phosphate [cytosol] + Pi [cytosol] | several | - | TNS2 | -
(No6) | 2.8607e-07 prot_Q86UY8 [extracellular] + pmet_HMR_6591 [cytosol] => 1-phosphatidyl-1D-myo-inositol-5-phosphate [cytosol] + Pi [cytosol] | several | - | NT5DC3 | -
(No7) | 2.8607e-07 prot_Q92562 [extracellular] + pmet_HMR_6591 [cytosol] => 1-phosphatidyl-1D-myo-inositol-5-phosphate [cytosol] + Pi [cytosol] | several | - | FIG4 | -
(No8) | 2.8607e-07 prot_Q8TCD5 [extracellular] + pmet_HMR_6591 [cytosol] => 1-phosphatidyl-1D-myo-inositol-5-phosphate [cytosol] + Pi [cytosol] | several | - | NT5C | -
(No9) | 2.8607e-07 prot_Q9BX95 [extracellular] + pmet_HMR_6591 [cytosol] => 1-phosphatidyl-1D-myo-inositol-5-phosphate [cytosol] + Pi [cytosol] | several | - | SGPP1 | -
(No10) | 2.8607e-07 prot_Q05D32 [extracellular] + pmet_HMR_6591 [cytosol] => 1-phosphatidyl-1D-myo-inositol-5-phosphate [cytosol] + Pi [cytosol] | several | - | CTDSPL2 | -
(No11) | 2.8607e-07 prot_Q9Y217 [extracellular] + pmet_HMR_6591 [cytosol] => 1-phosphatidyl-1D-myo-inositol-5-phosphate [cytosol] + Pi [cytosol] | several | - | MTMR6 | -
(No12) | 2.8607e-07 prot_O75319 [extracellular] + pmet_HMR_6591 [cytosol] => 1-phosphatidyl-1D-myo-inositol-5-phosphate [cytosol] + Pi [cytosol] | several | - | DUSP11 | -
(No13) | 2.8607e-07 prot_A2A3K4 [extracellular] + pmet_HMR_6591 [cytosol] => 1-phosphatidyl-1D-myo-inositol-5-phosphate [cytosol] + Pi [cytosol] | several | - | PTPDC1 | -
(No14) | 2.8607e-07 prot_Q8IWX5 [extracellular] + pmet_HMR_6591 [cytosol] => 1-phosphatidyl-1D-myo-inositol-5-phosphate [cytosol] + Pi [cytosol] | several | - | SGPP2 | -
(No15) | 2.8607e-07 prot_Q8NCE2 [extracellular] + pmet_HMR_6591 [cytosol] => 1-phosphatidyl-1D-myo-inositol-5-phosphate [cytosol] + Pi [cytosol] | several | - | MTMR14 | -
(No16) | 2.8607e-07 prot_O15357 [extracellular] + pmet_HMR_6591 [cytosol] => 1-phosphatidyl-1D-myo-inositol-5-phosphate [cytosol] + Pi [cytosol] | several | - | INPPL1 | -
(No17) | 0.00019841 prot_Q10713 [extracellular] + pmet_HMR_6591 [cytosol] => 1-phosphatidyl-1D-myo-inositol-5-phosphate [cytosol] + Pi [cytosol] | several | - | PMPCA | -
(No18) | 1.712e-05 prot_Q9Y2H2 [extracellular] + pmet_HMR_6591 [cytosol] => 1-phosphatidyl-1D-myo-inositol-5-phosphate [cytosol] + Pi [cytosol] | several | - | INPP5F | -
(No19) | 2.8607e-07 prot_Q9NPB1 [extracellular] + pmet_HMR_6591 [cytosol] => 1-phosphatidyl-1D-myo-inositol-5-phosphate [cytosol] + Pi [cytosol] | several | - | NT5M | -
(No20) | 2.8607e-07 prot_Q8IY26 [extracellular] + pmet_HMR_6591 [cytosol] => 1-phosphatidyl-1D-myo-inositol-5-phosphate [cytosol] + Pi [cytosol] | several | - | PLPP6 | -
(No21) | 2.8607e-07 prot_Q9NTJ5 [extracellular] + pmet_HMR_6591 [cytosol] => 1-phosphatidyl-1D-myo-inositol-5-phosphate [cytosol] + Pi [cytosol] | several | - | SACM1L | -
(No22) | 2.8607e-07 prot_Q86V88 [extracellular] + pmet_HMR_6591 [cytosol] => 1-phosphatidyl-1D-myo-inositol-5-phosphate [cytosol] + Pi [cytosol] | several | - | MDP1 | -
(arm) | ATP + phosphatidylinositol-3,5-bisphosphate => pmet_HMR_6595 | cytosol | - | PIP5K1A or PIP5K1C | -
(No1) | 0.00060106 prot_Q99755 [extracellular] + pmet_HMR_6595 [cytosol] => ADP [cytosol] + H+ [cytosol] + phosphatidylinositol-3,4,5-trisphosphate [cytosol] | several | - | PIP5K1A | -
(No1) | H2O [cytosol] + phosphatidylinositol-3,4,5-trisphosphate [cytosol] + 1.0767e-06 prot_P60484 [extracellular] => phosphatidylinositol-4,5-bisphosphate [cytosol] + Pi [cytosol] | several | - | PTEN | -
(arm) | ATP + phosphatidylinositol-4,5-bisphosphate => pmet_HMR_6555 | cytosol | - | (PIK3CA and PIK3R1) or PIK3CB or PIK3R2 or PIK3R3 or PIK3CD or PIK3R6 | -
(No1) | pmet_HMR_6555 [cytosol] + 1.7361 prot_P27986 [extracellular] + 1.7361 prot_P42336 [extracellular] => ADP [cytosol] + H+ [cytosol] + phosphatidylinositol-3,4,5-trisphosphate [cytosol] | several | - | PIK3CA and PIK3R1 | -
(arm) | H2O + phosphatidylinositol-3,4,5-trisphosphate => pmet_HMR_6557 | cytosol | - | MTMR7 or PHPT1 or MTMR1 or MTMR2 or TNS2 or NT5DC3 or FIG4 or NT5C or SGPP1 or CTDSPL2 or PTPRQ or MTMR6 or DUSP11 or PTPDC1 or SGPP2 or MTMR14 or INPPL1 or PMPCA or INPP5F or NT5M or PLPP6 or SACM1L or MDP1 | -
(No1) | 2.8607e-07 prot_Q9Y216 [extracellular] + pmet_HMR_6557 [cytosol] => 1-phosphatidyl-1D-myo-inositol-3,4-bisphosphate [cytosol] + Pi [cytosol] | several | - | MTMR7 | -
(arm) | 1-phosphatidyl-1D-myo-inositol-3,4-bisphosphate + ATP => pmet_HMR_6592 | cytosol | - | PIP5K1A or PIP5K1C | -
(No1) | 0.00060106 prot_Q99755 [extracellular] + pmet_HMR_6592 [cytosol] => ADP [cytosol] + H+ [cytosol] + phosphatidylinositol-3,4,5-trisphosphate [cytosol] | several | - | PIP5K1A | -
(No1) | H2O [cytosol] + phosphatidylinositol-3,4,5-trisphosphate [cytosol] + 1.0767e-06 prot_P60484 [extracellular] => phosphatidylinositol-3,5-bisphosphate [cytosol] + Pi [cytosol] | several | - | PTEN | -
(No2) | 0.00060106 prot_O60331 [extracellular] + pmet_HMR_6592 [cytosol] => ADP [cytosol] + H+ [cytosol] + phosphatidylinositol-3,4,5-trisphosphate [cytosol] | several | - | PIP5K1C | -
(No2) | 1.5432e-05 prot_Q9NRX4 [extracellular] + pmet_HMR_6557 [cytosol] => 1-phosphatidyl-1D-myo-inositol-3,4-bisphosphate [cytosol] + Pi [cytosol] | several | - | PHPT1 | -
(No3) | 2.8607e-07 prot_Q13613 [extracellular] + pmet_HMR_6557 [cytosol] => 1-phosphatidyl-1D-myo-inositol-3,4-bisphosphate [cytosol] + Pi [cytosol] | several | - | MTMR1 | -
(No4) | 2.8607e-07 prot_Q13614 [extracellular] + pmet_HMR_6557 [cytosol] => 1-phosphatidyl-1D-myo-inositol-3,4-bisphosphate [cytosol] + Pi [cytosol] | several | - | MTMR2 | -
(No5) | 2.8607e-07 prot_Q63HR2 [extracellular] + pmet_HMR_6557 [cytosol] => 1-phosphatidyl-1D-myo-inositol-3,4-bisphosphate [cytosol] + Pi [cytosol] | several | - | TNS2 | -
(No6) | 2.8607e-07 prot_Q86UY8 [extracellular] + pmet_HMR_6557 [cytosol] => 1-phosphatidyl-1D-myo-inositol-3,4-bisphosphate [cytosol] + Pi [cytosol] | several | - | NT5DC3 | -
(No7) | 2.8607e-07 prot_Q92562 [extracellular] + pmet_HMR_6557 [cytosol] => 1-phosphatidyl-1D-myo-inositol-3,4-bisphosphate [cytosol] + Pi [cytosol] | several | - | FIG4 | -
(No8) | 2.8607e-07 prot_Q8TCD5 [extracellular] + pmet_HMR_6557 [cytosol] => 1-phosphatidyl-1D-myo-inositol-3,4-bisphosphate [cytosol] + Pi [cytosol] | several | - | NT5C | -
(No9) | 2.8607e-07 prot_Q9BX95 [extracellular] + pmet_HMR_6557 [cytosol] => 1-phosphatidyl-1D-myo-inositol-3,4-bisphosphate [cytosol] + Pi [cytosol] | several | - | SGPP1 | -
(No10) | 2.8607e-07 prot_Q05D32 [extracellular] + pmet_HMR_6557 [cytosol] => 1-phosphatidyl-1D-myo-inositol-3,4-bisphosphate [cytosol] + Pi [cytosol] | several | - | CTDSPL2 | -
(No11) | 2.8607e-07 prot_Q9Y217 [extracellular] + pmet_HMR_6557 [cytosol] => 1-phosphatidyl-1D-myo-inositol-3,4-bisphosphate [cytosol] + Pi [cytosol] | several | - | MTMR6 | -
(No12) | 2.8607e-07 prot_O75319 [extracellular] + pmet_HMR_6557 [cytosol] => 1-phosphatidyl-1D-myo-inositol-3,4-bisphosphate [cytosol] + Pi [cytosol] | several | - | DUSP11 | -
(No13) | 2.8607e-07 prot_A2A3K4 [extracellular] + pmet_HMR_6557 [cytosol] => 1-phosphatidyl-1D-myo-inositol-3,4-bisphosphate [cytosol] + Pi [cytosol] | several | - | PTPDC1 | -
(No14) | 2.8607e-07 prot_Q8IWX5 [extracellular] + pmet_HMR_6557 [cytosol] => 1-phosphatidyl-1D-myo-inositol-3,4-bisphosphate [cytosol] + Pi [cytosol] | several | - | SGPP2 | -
(No15) | 2.8607e-07 prot_Q8NCE2 [extracellular] + pmet_HMR_6557 [cytosol] => 1-phosphatidyl-1D-myo-inositol-3,4-bisphosphate [cytosol] + Pi [cytosol] | several | - | MTMR14 | -
(No16) | 2.8607e-07 prot_O15357 [extracellular] + pmet_HMR_6557 [cytosol] => 1-phosphatidyl-1D-myo-inositol-3,4-bisphosphate [cytosol] + Pi [cytosol] | several | - | INPPL1 | -
(No17) | 0.00019841 prot_Q10713 [extracellular] + pmet_HMR_6557 [cytosol] => 1-phosphatidyl-1D-myo-inositol-3,4-bisphosphate [cytosol] + Pi [cytosol] | several | - | PMPCA | -
(No18) | 1.712e-05 prot_Q9Y2H2 [extracellular] + pmet_HMR_6557 [cytosol] => 1-phosphatidyl-1D-myo-inositol-3,4-bisphosphate [cytosol] + Pi [cytosol] | several | - | INPP5F | -
(No19) | 2.8607e-07 prot_Q9NPB1 [extracellular] + pmet_HMR_6557 [cytosol] => 1-phosphatidyl-1D-myo-inositol-3,4-bisphosphate [cytosol] + Pi [cytosol] | several | - | NT5M | -
(No20) | 2.8607e-07 prot_Q8IY26 [extracellular] + pmet_HMR_6557 [cytosol] => 1-phosphatidyl-1D-myo-inositol-3,4-bisphosphate [cytosol] + Pi [cytosol] | several | - | PLPP6 | -
(No21) | 2.8607e-07 prot_Q9NTJ5 [extracellular] + pmet_HMR_6557 [cytosol] => 1-phosphatidyl-1D-myo-inositol-3,4-bisphosphate [cytosol] + Pi [cytosol] | several | - | SACM1L | -
(No22) | 2.8607e-07 prot_Q86V88 [extracellular] + pmet_HMR_6557 [cytosol] => 1-phosphatidyl-1D-myo-inositol-3,4-bisphosphate [cytosol] + Pi [cytosol] | several | - | MDP1 | -
(No2) | pmet_HMR_6555 [cytosol] + 7.7809e-07 prot_P42338 [extracellular] => ADP [cytosol] + H+ [cytosol] + phosphatidylinositol-3,4,5-trisphosphate [cytosol] | several | - | PIK3CB | -
(No3) | pmet_HMR_6555 [cytosol] + 1.7361 prot_O00459 [extracellular] => ADP [cytosol] + H+ [cytosol] + phosphatidylinositol-3,4,5-trisphosphate [cytosol] | several | - | PIK3R2 | -
(No4) | pmet_HMR_6555 [cytosol] + 1.7361 prot_Q92569 [extracellular] => ADP [cytosol] + H+ [cytosol] + phosphatidylinositol-3,4,5-trisphosphate [cytosol] | several | - | PIK3R3 | -
(No5) | pmet_HMR_6555 [cytosol] + 7.7809e-07 prot_O00329 [extracellular] => ADP [cytosol] + H+ [cytosol] + phosphatidylinositol-3,4,5-trisphosphate [cytosol] | several | - | PIK3CD | -
(No6) | pmet_HMR_6555 [cytosol] + 1.7361 prot_Q5UE93 [extracellular] => ADP [cytosol] + H+ [cytosol] + phosphatidylinositol-3,4,5-trisphosphate [cytosol] | several | - | PIK3R6 | -
(arm) | H2O + phosphatidylinositol-4,5-bisphosphate => pmet_HMR_6559 | cytosol | - | PLCB4 or PLCG1 or PLCB2 or PLCB3 or PLCL2 or PLCD3 or ENSG00000182621 or ENSG00000197943 or PLCXD2 | -
(No1) | 3.2051e-07 prot_Q15147 [extracellular] + pmet_HMR_6559 [cytosol] => 1,2-diacylglycerol-LD-TAG pool [cytosol] + D-myo-inositol-1,4,5-trisphosphate [cytosol] + H+ [cytosol] | several | - | PLCB4 | -
(arm) | D-myo-inositol-1,4,5-trisphosphate + H2O => pmet_HMR_6560 | cytosol | - | INPP5A or INPP5K | -
(No1) | pmet_HMR_6560 [cytosol] + 9.6848e-07 prot_Q14642 [extracellular] => 1D-myo-inositol-1,4-bisphosphate [cytosol] + Pi [cytosol] | several | - | INPP5A | -
(No1) | 1D-myo-inositol-1,4-bisphosphate [cytosol] + H2O [cytosol] + 3.0547e-05 prot_P49441 [extracellular] => 1D-myo-inositol-4-phosphate [cytosol] + Pi [cytosol] | several | - | INPP1 | -
(arm) | 1D-myo-inositol-4-phosphate + H2O => pmet_HMR_6562 | cytosol | - | BPNT2 or IMPA1 or IMPA2 | -
(No1) | 1.712e-05 prot_Q9NX62 [extracellular] + pmet_HMR_6562 [cytosol] => inositol [cytosol] + Pi [cytosol] | several | - | BPNT2 | -
(No2) | 1.712e-05 prot_P29218 [extracellular] + pmet_HMR_6562 [cytosol] => inositol [cytosol] + Pi [cytosol] | several | - | IMPA1 | -
(No3) | 1.712e-05 prot_O14732 [extracellular] + pmet_HMR_6562 [cytosol] => inositol [cytosol] + Pi [cytosol] | several | - | IMPA2 | -
(No2) | pmet_HMR_6560 [cytosol] + 9.6848e-07 prot_Q9BT40 [extracellular] => 1D-myo-inositol-1,4-bisphosphate [cytosol] + Pi [cytosol] | several | - | INPP5K | -
(arm) | ATP + D-myo-inositol-1,4,5-trisphosphate => pmet_HMR_6563 | cytosol | - | ITPKC or ITPKA | -
(No1) | pmet_HMR_6563 [cytosol] + 0.00025253 prot_Q96DU7 [extracellular] => 1D-myo-inositol-1,3,4,5-tetrakisphosphate [cytosol] + ADP [cytosol] + H+ [cytosol] | several | - | ITPKC | -
(No1) | 1D-myo-inositol-1,3,4,5-tetrakisphosphate [cytosol] + H2O [cytosol] + 0.026455 prot_Q9UNW1 [extracellular] => D-myo-inositol-1,4,5-trisphosphate [cytosol] + Pi [cytosol] | several | - | MINPP1 | -
(No1) | ATP [cytosol] + D-myo-inositol-1,4,5-trisphosphate [cytosol] + 0.00014119 prot_Q8NFU5 [extracellular] => 1D-myo-inositol-1,4,5,6-tetrakisphosphate [cytosol] + ADP [cytosol] + H+ [cytosol] | several | - | IPMK | -
(No1) | 1D-myo-inositol-1,4,5,6-tetrakisphosphate [cytosol] + ATP [cytosol] + 0.00014119 prot_Q8NFU5 [extracellular] => 1D-myo-inositol-1,3,4,5,6-pentakisphosphate [cytosol] + ADP [cytosol] + H+ [cytosol] | several | - | IPMK | -
(No1) | 1D-myo-inositol-1,3,4,5,6-pentakisphosphate [cytosol] + ADP [cytosol] + H+ [cytosol] + 1.3889e-05 prot_Q13572 [extracellular] => 1D-myo-inositol-3,4,5,6-tetrakisphosphate [cytosol] + ATP [cytosol] | several | - | ITPK1 | -
(reversible) (No1) | 1D-myo-inositol-3,4,5,6-tetrakisphosphate [cytosol] + ATP [cytosol] + 1.3889e-05 prot_Q13572 [extracellular] => 1D-myo-inositol-1,3,4,5,6-pentakisphosphate [cytosol] + ADP [cytosol] + H+ [cytosol] | several | - | ITPK1 | -
(No1) | 1D-myo-inositol-1,3,4,5,6-pentakisphosphate [cytosol] + ATP [cytosol] + 0.00037844 prot_Q9H8X2 [extracellular] => ADP [cytosol] + H+ [cytosol] + myo-inositol-hexakisphosphate [cytosol] | several | - | IPPK | -
(arm) | ATP + myo-inositol-hexakisphosphate => pmet_HMR_7652 | cytosol | - | IP6K2 or PPIP5K2 or IP6K3 or PPIP5K1 or IP6K1 | -
(No1) | pmet_HMR_7652 [cytosol] + 0.0092593 prot_Q9UHH9 [extracellular] => 5-pp-inspP5 [cytosol] + ADP [cytosol] | several | - | IP6K2 | -
(arm) | 5-pp-inspP5 + H2O => pmet_HMR_7655 | cytosol | - | NUDT4 or NUDT3 | -
(No1) | pmet_HMR_7655 [cytosol] + 1.1574e-06 prot_Q9NZJ9 [extracellular] => H+ [cytosol] + myo-inositol-hexakisphosphate [cytosol] + Pi [cytosol] | several | - | NUDT4 | -
(No2) | pmet_HMR_7655 [cytosol] + 1.1574e-06 prot_O95989 [extracellular] => H+ [cytosol] + myo-inositol-hexakisphosphate [cytosol] + Pi [cytosol] | several | - | NUDT3 | -
(arm) | 5-pp-inspP5 + ATP => pmet_HMR_7656 | cytosol | - | PPIP5K2 or PPIP5K1 | -
(No1) | 7.3099e-06 prot_O43314 [extracellular] + pmet_HMR_7656 [cytosol] => 1D-myo-inositol-bisdiphosphate-tetrakisphosphate [cytosol] + ADP [cytosol] | several | - | PPIP5K2 | -
(arm) | 1D-myo-inositol-bisdiphosphate-tetrakisphosphate + 2 H2O => pmet_HMR_8835 | cytosol | - | IP6K2 or PPIP5K2 or IP6K3 or PPIP5K1 or IP6K1 | -
(No1) | 0.0092593 prot_Q9UHH9 [extracellular] + pmet_HMR_8835 [cytosol] => 1D-myo-inositol-1,3,4,5,6-pentakisphosphate [cytosol] + Pi [cytosol] + PPi [cytosol] | several | - | IP6K2 | -